Path2Models BMID000000141874: Methane metabolism
Organism: Sphaerobacter thermophilus (strain DSM 20745 / S 6022)
34 reactions and 76 genes.
The model assigns no subsystems; reactions are grouped by the KEGG pathway of their KEGG reaction, so a group may be only a fragment of its pathway. Arrows are two-way because the pipeline did not curate directions.

- H(+) + D-fructofuranose 1,6-bisphosphate(4-) + ADP ⇌ ATP + beta-D-fructofuranose 6-phosphate(2-) in the intracellular. ATP:D-fructose-6-phosphate 1-phosphotransferase (EC 2.7.1.11), encoded by Sthe_0688 or Sthe_1343 or Sthe_1002 or MetaCyc_GHJN_696_MONOMER or MetaCyc_GHJN_1378_MONOMER. KEGG R00756, R04779.
- H2O + D-fructofuranose 1,6-bisphosphate(4-) ⇌ beta-D-fructofuranose 6-phosphate(2-) + phosphate in the intracellular. D-Fructose-1,6-bisphosphate 1-phosphohydrolase (EC 3.1.3.11), encoded by Sthe_1002 or Sthe_0688 or Sthe_1343 or MetaCyc_GHJN_1024_MONOMER. KEGG R00762, R04780.
- H(+) + GMP(3-) + F420-0(2-) ⇌ 7,8-didemethyl-8-hydroxy-5-deazariboflavin + L-lactyl-2-diphospho-5'-guanosine in the intracellular. (2S)-lactyl-2-diphospho-5'-guanosine:7,8-didemethyl-8-hydroxy-5-deazariboflavin lactylphosphotransferase (EC 2.7.8.28), encoded by Sthe_2613. KEGG R09398.
- H(+) + (2S)-2-phospholactate + GTP ⇌ diphosphate(3-) + L-lactyl-2-diphospho-5'-guanosine in the intracellular. GTP:2-phospho-L-lactate guanylyltransferase (EC 2.7.7.68), encoded by Sthe_2612 or MetaCyc_GHJN_2667_MONOMER. KEGG R09397.
- diphosphate(3-) + AMP + acetyl-CoA(4-) ⇌ CoA + acetate + ATP in the intracellular. Acetate:CoA ligase (AMP-forming) (EC 6.2.1.1), encoded by Sthe_1581 or Sthe_2025 or Sthe_2381 or Sthe_3523 or MetaCyc_GHJN_1627_MONOMER. KEGG R00235.
- acetyl phosphate(2-) + ADP ⇌ acetate + ATP in the intracellular. ATP:acetate phosphotransferase (EC 2.7.2.1, 2.7.2.15), no gene assigned. KEGG R00315.
- H(+) + oxaloacetate + phosphate ⇌ CO(2) + H2O + phosphoenolpyruvate in the intracellular. phosphate:oxaloacetate carboxy-lyase (adding phosphate;phosphoenolpyruvate-forming) (EC 4.1.1.31), encoded by Sthe_1319. KEGG R00345.
- formate + NAD(+) ⇌ NADH(2-) + CO(2) in the intracellular. Formate:NAD+ oxidoreductase (EC 1.2.1.2), encoded by Sthe_1651 or Sthe_2474 or Sthe_2475 or Sthe_2476 or Sthe_3388 or MetaCyc_GHJN_3449_MONOMER. KEGG R00519.
- CO(2) + reduced ferredoxin ⇌ oxidized ferredoxin + H2O + carbon monoxide(1+) in the intracellular. carbon-monoxide,water:ferredoxin oxidoreductase (EC 1.2.7.4), encoded by Sthe_0231 or Sthe_1398 or Sthe_1400 or Sthe_2308 or Sthe_2309 or Sthe_2776 or Sthe_2777 or Sthe_2778 or Sthe_2812 or Sthe_2813. KEGG R07157.
- H(+) + acetyl-CoA(4-) + 5,6,7,8-tetrahydromethanopterin(3-) ⇌ CoA + 5-methyl-5,6,7,8-tetrahydromethanopterin + carbon monoxide(1+) in the intracellular. carbon monoxide dehydrogenase/acetyl-CoA synthase (CODH/ACS) (EC 1.2.7.4, 1.2.99.2, 2.1.1.245, 2.3.1.-, 2.3.1.169), encoded by Sthe_0231 or Sthe_1398 or Sthe_1400 or Sthe_2308 or Sthe_2309 or Sthe_2776 or Sthe_2777 or Sthe_2778 or Sthe_2812 or Sthe_2813. KEGG R09096.
- H(+) + CO(2) + reduced ferredoxin + acetyl-CoA(4-) ⇌ CoA + oxidized ferredoxin + pyruvate in the intracellular. pyruvate:ferredoxin 2-oxidoreductase (CoA-acetylating) (EC 1.2.7.-, 1.2.7.1), encoded by Sthe_0229 or Sthe_0230 or Sthe_1933 or Sthe_1934 or Sthe_1935 or Sthe_2121 or Sthe_3132 or Sthe_3133 or Sthe_3224 or Sthe_3225 or Sthe_3226 or Sthe_3478. KEGG R01196.
- H2O + pyruvate + ATP ⇌ 2 H(+) + AMP + phosphoenolpyruvate + phosphate in the intracellular. ATP:pyruvate,water phosphotransferase (EC 2.7.9.2), encoded by Sthe_2817 or Sthe_2818 or Sthe_1938 or MetaCyc_GHJN_2874_MONOMER. KEGG R00199.
- H2O + phosphoenolpyruvate ⇌ 2-phospho-D-glycerate in the intracellular. 2-phospho-D-glycerate hydro-lyase (phosphoenolpyruvate-forming) (EC 4.2.1.11), encoded by Sthe_1667 or MetaCyc_GHJN_1719_MONOMER. KEGG R00658.
- 3-phospho-D-glycerate ⇌ 2-phospho-D-glycerate in the intracellular. 2-Phospho-D-glycerate 2,3-phosphomutase (EC 5.4.2.1, 5.4.2.4), encoded by Sthe_0458 or Sthe_1072 or Sthe_1664 or MetaCyc_GHJN_1094_MONOMER or MetaCyc_GHJN_1716_MONOMER. KEGG R01518.
- H(+) + 2-phospho-D-glycerate + ADP ⇌ D-glycerate + ATP in the intracellular. ATP:(R)-glycerate 2-phosphotransferase (EC 2.7.1.165, 2.7.1.31), encoded by MetaCyc_GHJN_503_MONOMER. KEGG R08572.
- H(+) + NADH(2-) + 3-hydroxypyruvate ⇌ D-glycerate + NAD(+) in the intracellular. D-Glycerate:NAD+ 2-oxidoreductase (EC 1.1.1.26, 1.1.1.29, 1.1.1.79, 1.1.1.81), encoded by Sthe_0502 or Sthe_1212. KEGG R01388.
- H(+) + NADH(2-) + oxaloacetate ⇌ NAD(+) + (S)-malate in the intracellular. (S)-malate:NAD+ oxidoreductase (EC 1.1.1.299, 1.1.1.37, 1.1.1.38), encoded by Sthe_1112. KEGG R00342.
- CoA + ATP + (S)-malate ⇌ (S)-malyl-CoA + ADP + phosphate in the intracellular. (S)-Malate:CoA ligase (ADP-forming) (EC 6.2.1.9), encoded by MetaCyc_GHJN_1838_MONOMER. KEGG R01256.
- acetyl-CoA(4-) + glyoxylate ⇌ (S)-malyl-CoA in the intracellular. (3S)-3-carboxy-3-hydroxypropanoyl-CoA glyoxylate-lyase (acetyl-CoA-forming) (EC 4.1.3.24), encoded by MetaCyc_GHJN_2119_MONOMER. KEGG R00473.
- H(+) + NADH(2-) + 3-phospho-hydroxypyruvate ⇌ 3-phospho-D-glycerate + NAD(+) in the intracellular. 3-Phospho-D-glycerate:NAD+ 2-oxidoreductase (EC 1.1.1.95), encoded by Sthe_0409 or Sthe_1515 or MetaCyc_GHJN_2339_MONOMER. KEGG R01513.
- H2O + formaldehyde + NAD(+) ⇌ 2 H(+) + NADH(2-) + formate in the intracellular. Formaldehyde:NAD+ oxidoreductase (EC 1.2.1.22, 1.2.1.24, 1.2.1.3, 1.2.1.32, 1.2.1.46, 1.5.1.12), encoded by Sthe_3425. KEGG R00604.
- formate + NADP(+) ⇌ CO(2) + NADPH in the intracellular. formate:NADP+ oxidoreductase (EC 1.2.1.2, 1.2.1.43), encoded by Sthe_1651 or Sthe_2474 or Sthe_2475 or Sthe_2476 or Sthe_3388 or MetaCyc_GHJN_3449_MONOMER. KEGG R00134.
- H(+) + NADH(2-) + S-formylglutathionate(1-) ⇌ S-(hydroxymethyl)glutathione(1-) + NAD(+) in the intracellular. S-(hydroxymethyl)glutathione dehydrogenase (EC 1.-.-.-, 1.1.1.284), encoded by Sthe_2859 or Sthe_3385. KEGG R06983.
- formaldehyde + glutathione ⇌ S-(hydroxymethyl)glutathione(1-) in the intracellular. S-(hydroxymethyl)glutathione synthase (EC 4.4.1.22), no gene assigned. KEGG R06982.
- CoA + acetyl phosphate(2-) ⇌ acetyl-CoA(4-) + phosphate in the intracellular. acetyl-CoA:phosphate acetyltransferase (EC 2.3.1.8), no gene assigned. KEGG R00230.
- H2O + O-phospho-L-serine ⇌ L-serine + phosphate in the intracellular. O-phospho-L-serine phosphohydrolase (EC 3.1.3.2, 3.1.3.26, 3.1.3.3, 3.1.3.8), no gene assigned. KEGG R00582.
- (6R)-5,10-methylenetetrahydrofolate + H2O + glycine ⇌ L-serine + (6S)-5,6,7,8-tetrahydrofolate in the intracellular. 5,10-Methylenetetrahydrofolate:glycine hydroxymethyltransferase (EC 2.1.2.1), encoded by Sthe_1283 or Sthe_1287 or MetaCyc_GHJN_1314_MONOMER. KEGG R00945.
- H2O + glycine + 5,10-methylenetetrahydromethanopterin(3-) ⇌ L-serine + 5,6,7,8-tetrahydromethanopterin(3-) in the intracellular. 5,10-methylenetetrahydromethanopterin:glycine hydroxymethyltransferase (EC 2.1.2.-, 2.1.2.1), encoded by Sthe_1283. KEGG R09099.
- L-serine + glyoxylate ⇌ glycine + 3-hydroxypyruvate in the intracellular. L-Serine:glyoxylate aminotransferase (EC 2.6.1.45), encoded by Sthe_1283 or MetaCyc_GHJN_495_MONOMER. KEGG R00588.
- 2-oxoglutarate + O-phospho-L-serine ⇌ 3-phospho-hydroxypyruvate + L-glutamate in the intracellular. 3-Phosphoserine:2-oxoglutarate aminotransferase (EC 2.6.1.52), no gene assigned. KEGG R04173.
- H(+) + F420-0(2-) + GTP + L-glutamate ⇌ H(+) + coenzyme F420-1(3-) + GDP(2-) + phosphate in the intracellular. L-glutamate:coenzyme F420-0 ligase (GDP-forming) (EC 6.3.2.31), encoded by Sthe_2500. KEGG R09399.
- H(+) + coenzyme F420-1(3-) + GTP + L-glutamate ⇌ H(+) + GDP(2-) + coenzyme gamma-F420-2(4-) + phosphate in the intracellular. L-glutamate:coenzyme F420-1 ligase (GDP-forming) (EC 6.3.2.34), encoded by Sthe_2500. KEGG R09400.
- D-fructofuranose 1,6-bisphosphate(4-) ⇌ D-glyceraldehyde 3-phosphate + glycerone phosphate in the intracellular. D-fructose-1,6-bisphosphate D-glyceraldehyde-3-phosphate-lyase (glycerone-phosphate-forming) (EC 4.1.2.13), encoded by MetaCyc_GHJN_2006_MONOMER. KEGG R01068, R01070.
- H(+) + ADP + glycerone phosphate ⇌ ATP + glycerone in the intracellular. ATP:glycerone phosphotransferase (EC 2.7.1.29), encoded by Sthe_3122 or Sthe_3123 or MetaCyc_GHJN_3183_MONOMER or MetaCyc_GHJN_3184_MONOMER. KEGG R01011.

Genes: Sthe_1667, MetaCyc_GHJN_1719_MONOMER, Sthe_0458, Sthe_1072, Sthe_1664, MetaCyc_GHJN_1094_MONOMER, MetaCyc_GHJN_1716_MONOMER, Sthe_0688, Sthe_1343, Sthe_1002, MetaCyc_GHJN_696_MONOMER, MetaCyc_GHJN_1378_MONOMER, MetaCyc_GHJN_1024_MONOMER, Sthe_1581, Sthe_2025, Sthe_2381, Sthe_3523, MetaCyc_GHJN_1627_MONOMER, Sthe_1112, Sthe_0409, Sthe_1515, MetaCyc_GHJN_2339_MONOMER, Sthe_1283, Sthe_1287, MetaCyc_GHJN_1314_MONOMER, Sthe_0502, Sthe_1212, Sthe_3122, Sthe_3123, MetaCyc_GHJN_3183_MONOMER, MetaCyc_GHJN_3184_MONOMER, Sthe_2817, Sthe_2818, Sthe_1938, MetaCyc_GHJN_2874_MONOMER, Sthe_3425, Sthe_1651, Sthe_2474, Sthe_2475, Sthe_2476, Sthe_3388, MetaCyc_GHJN_3449_MONOMER, Sthe_0231, Sthe_1398, Sthe_1400, Sthe_2308, Sthe_2309, Sthe_2776, Sthe_2777, Sthe_2778, Sthe_2812, Sthe_2813, Sthe_2859, Sthe_3385, Sthe_2613, Sthe_2612, MetaCyc_GHJN_2667_MONOMER, Sthe_2500, Sthe_0229, Sthe_0230, Sthe_1933, Sthe_1934, Sthe_1935, Sthe_2121, Sthe_3132, Sthe_3133, Sthe_3224, Sthe_3225, Sthe_3226, Sthe_3478, Sthe_1319, MetaCyc_GHJN_495_MONOMER, MetaCyc_GHJN_503_MONOMER, MetaCyc_GHJN_1838_MONOMER, MetaCyc_GHJN_2119_MONOMER, MetaCyc_GHJN_2006_MONOMER